One subsystem of Marvinbryantia_formatexigens_I_52_DSM_14469 (opencobra/cobratoolbox), a genome-scale metabolic model of Marvinbryantia formatexigens: 126 reactions and 16 genes.

- CoA + 14-methyl-hexa-decanoyl-ACP <=> acyl carrier protein + fa12coa,Anteiso-C17:0 CoA Anteisoheptadecanoyl-CoA in the cytosol. 14-methyl-hexa-decanoyl-ACP[acyl-carrier-protein] transferase, encoded by 478749.5.peg.22.
- 2-methylbutanoyl-CoA(4-) + acyl carrier protein <=> CoA + 2-methylbutanoyl-ACP,2-methylbutyryl-ACP in the cytosol. 2-methylbutanoyl-CoA[acyl-carrier-protein] transferase, encoded by 478749.5.peg.22.
- CoA + 12-methyl-tetra-decanoyl-ACP <=> acyl carrier protein + fa4coa,Anteiso-C15:0 CoA Anteisopentadecanoyl-CoA in the cytosol. 12-methyl-tetra-decanoyl-ACP[acyl-carrier-protein] transferase, encoded by 478749.5.peg.22.
- acyl carrier protein + isobutyryl-CoA(4-) <=> CoA + 2-methylpropionyl-ACP,isobutyryl-ACP in the cytosol. 2-methylpropionyl-CoA[acyl-carrier-protein] transferase, encoded by 478749.5.peg.22.
- CoA + 14-methyl-pentadecanoyl-ACP <=> acyl carrier protein + fa6coa,Iso-C16:0 CoA Isohexadecanoyl-CoA in the cytosol. 14-methyl-pentadecanoyl-ACP[acyl-carrier-protein] transferase, encoded by 478749.5.peg.22.
- CoA + 15-methyl-hexa-decanoyl-ACP <=> acyl carrier protein + fa11coa, Iso-C17:0 CoA Isoheptadecanoyl-CoA in the cytosol. 15-methyl-hexa-decanoyl-ACP[acyl-carrier-protein] transferase, encoded by 478749.5.peg.22.
- CoA + 13-methyl-tetra-decanoyl-ACP <=> acyl carrier protein + fa3coa,Iso-C15:0 CoA Isopentadecanoyl-CoA in the cytosol. 13-methyl-tetra-decanoyl-ACP[acyl-carrier-protein] transferase, encoded by 478749.5.peg.22.
- CoA + 12-methyl-tridecanoyl-ACP <=> acyl carrier protein + fa1coa,Iso-C14:0 CoA Isotetradecanoyl-CoA in the cytosol. 12-methyl-tridecanoyl-ACP[acyl-carrier-protein] transferase, encoded by 478749.5.peg.22.
- acyl carrier protein + Isovaleryl-CoA <=> CoA + 3-methylbutanoyl-ACP,isovaleryl-ACP in the cytosol. 3-methylbutanoyl-CoA[acyl-carrier-protein] transferase, encoded by 478749.5.peg.22.
- CoA + Palmitoyl-ACP (n-C16:0ACP) <=> acyl carrier protein + Palmitoyl-CoA (n-C16:0CoA) in the cytosol. hexadecanoyl-ACP[acyl-carrier-protein] transferase, encoded by 478749.5.peg.22.
- CoA + Octadecanoyl-ACP (n-C18:0ACP) <=> acyl carrier protein + Stearoyl-CoA (n-C18:0CoA) in the cytosol. stearyl-ACP[acyl-carrier-protein] transferase, encoded by 478749.5.peg.22.
- CoA + Myristoyl-ACP (n-C14:0ACP) <=> acyl carrier protein + Tetradecanoyl-CoA (n-C14:0CoA) in the cytosol. tetradecanoyl-ACP[acyl-carrier-protein] transferase, encoded by 478749.5.peg.22.
- 1-tetradecanoyl-sn-glycerol 3-phosphate + Tetradecanoyl-CoA (n-C14:0CoA) => CoA + 1,2-ditetradecanoyl-sn-glycerol 3-phosphate in the cytosol. myristoyl-1-acylglycerol-3-phosphate O-acyltransferase, encoded by 478749.5.peg.3397 or 478749.5.peg.3675.
- H+ + 1,2-ditetradecanoyl-sn-glycerol 3-phosphate + CTP => Diphosphate + CDP-1,2-ditetradecanoylglycerol in the cytosol. CDP-diacylglycerol synthetase (n-C14:0) (EC 2.7.7.41), encoded by 478749.5.peg.3730.
- CDP-1,2-ditetradecanoylglycerol + Glycerol 3-phosphate => H+ + CMP + Phosphatidylglycerophosphate (ditetradecanoyl, n-C14:0) in the cytosol. Phosphatidylglycerol synthase (n-C14:0), encoded by 478749.5.peg.1294.
- Stearoyl-CoA (n-C18:0CoA) + 1-octadecanoyl-sn-glycerol 3-phosphate => CoA + 1,2-dioctadecanoyl-sn-glycerol 3-phosphate in the cytosol. stearoyl-1-acylglycerol-3-phosphate O-acyltransferase, encoded by 478749.5.peg.3397 or 478749.5.peg.3675.
- H+ + 1,2-dioctadecanoyl-sn-glycerol 3-phosphate + CTP => Diphosphate + CDP-1,2-dioctadecanoylglycerol in the cytosol. CDP-diacylglycerol synthetase (n-C18:0) (EC 2.7.7.41), encoded by 478749.5.peg.3730.
- CDP-1,2-dioctadecanoylglycerol + Glycerol 3-phosphate => H+ + CMP + Phosphatidylglycerophosphate (dioctadecanoyl, n-C18:0) in the cytosol. Phosphatidylglycerol synthase (n-C18:0) (EC 2.7.8.5), encoded by 478749.5.peg.1294.
- Palmitoyl-CoA (n-C16:0CoA) + 1-hexadecanoyl-sn-glycerol 3-phosphate => CoA + 1,2-dihexadecanoyl-sn-glycerol 3-phosphate in the cytosol. palmitoyl-1-acylglycerol-3-phosphate O-acyltransferase, encoded by 478749.5.peg.3397 or 478749.5.peg.3675.
- H+ + 1,2-dihexadecanoyl-sn-glycerol 3-phosphate + CTP => Diphosphate + CDP-1,2-dihexadecanoylglycerol in the cytosol. CDP-diacylglycerol synthetase (n-C16:0) (EC 2.7.7.41), encoded by 478749.5.peg.3730.
- CDP-1,2-dihexadecanoylglycerol + Glycerol 3-phosphate => H+ + CMP + Phosphatidylglycerophosphate (dihexadecanoyl, n-C16:0) in the cytosol. Phosphatidylglycerol synthase (n-C16:0) (EC 2.7.8.5), encoded by 478749.5.peg.1294.
- fa1coa,Iso-C14:0 CoA Isotetradecanoyl-CoA + 1-isotetradecanoyl-sn-glycerol 3-phosphate (12-methyl-tridecanoyl, iso-C14) => H+ + CoA + 1,2-diisotetradecanoyl-sn-glycerol 3-phosphate (12-methyl-tridecanoyl, iso-C14) in the cytosol. isotetradecanoyl-1-acylglycerol-3-phosphate O-acyltransferase, encoded by 478749.5.peg.3397 or 478749.5.peg.3675.
- H+ + 1,2-diisotetradecanoyl-sn-glycerol 3-phosphate (12-methyl-tridecanoyl, iso-C14) + CTP => Diphosphate + CDP-1,2-diisotetradecanoylglycerol (12-methyl-tridecanoyl, iso-C14) in the cytosol. isotetradecanoyl-phosphatidate cytidylyltransferase, encoded by 478749.5.peg.3730.
- CDP-1,2-diisotetradecanoylglycerol (12-methyl-tridecanoyl, iso-C14) + Glycerol 3-phosphate => H+ + CMP + Phosphatidylglycerophosphate (12-methyltridecanoyl, iso-C14) in the cytosol. isotetradecanoyl-CDPdiacylglycerolsn-glycerol-3-phosphate 3-phosphatidyltransferase, encoded by 478749.5.peg.1294.
- H+ + fa1coa,Iso-C14:0 CoA Isotetradecanoyl-CoA + Glycerol 3-phosphate => CoA + 1-isotetradecanoyl-sn-glycerol 3-phosphate (12-methyl-tridecanoyl, iso-C14) in the cytosol. isotetradecanoyl-glycerol-3-phosphate O-acyltransferase, encoded by 478749.5.peg.1210 and 478749.5.peg.1233.
- fa3coa,Iso-C15:0 CoA Isopentadecanoyl-CoA + 1-isopentadecanoyl-sn-glycerol 3-phosphate (13-methyl-tetradecanoyl, iso-C15) => H+ + CoA + 1,2-diisopentadecanoyl-sn-glycerol 3-phosphate (13-methyl-tetradecanoyl, iso-C15) in the cytosol. isopentadecanoyl-1-acylglycerol-3-phosphate O-acyltransferase, encoded by 478749.5.peg.3397 or 478749.5.peg.3675.
- H+ + 1,2-diisopentadecanoyl-sn-glycerol 3-phosphate (13-methyl-tetradecanoyl, iso-C15) + CTP => Diphosphate + CDP-1,2-diisopentadecanoylglycerol (13-methyl-tetradecanoyl, iso-C15) in the cytosol. isopentadecanoyl-phosphatidate cytidylyltransferase, encoded by 478749.5.peg.3730.
- CDP-1,2-diisopentadecanoylglycerol (13-methyl-tetradecanoyl, iso-C15) + Glycerol 3-phosphate => H+ + CMP + Phosphatidylglycerophosphate (13-methyltetradecanoyl, iso-C15) in the cytosol. isopentadecanoyl-CDPdiacylglycerolsn-glycerol-3-phosphate 3-phosphatidyltransferase, encoded by 478749.5.peg.1294.
- H+ + fa3coa,Iso-C15:0 CoA Isopentadecanoyl-CoA + Glycerol 3-phosphate => CoA + 1-isopentadecanoyl-sn-glycerol 3-phosphate (13-methyl-tetradecanoyl, iso-C15) in the cytosol. isopentadecanoyl-glycerol-3-phosphate O-acyltransferase, encoded by 478749.5.peg.1210 and 478749.5.peg.1233.
- fa11coa, Iso-C17:0 CoA Isoheptadecanoyl-CoA + 1-isoheptadecanoyl-sn-glycerol 3-phosphate (15-methyl-hexadecanoyl, iso-C17) => CoA + 1,2-diisoheptadecanoyl-sn-glycerol 3-phosphate (15-methyl-hexadecanoyl, iso-C17) in the cytosol. isoheptadecanoyl-1-acylglycerol-3-phosphate O-acyltransferase, encoded by 478749.5.peg.3397 or 478749.5.peg.3675.
- H+ + 1,2-diisoheptadecanoyl-sn-glycerol 3-phosphate (15-methyl-hexadecanoyl, iso-C17) + CTP => Diphosphate + CDP-1,2-diisoheptadecanoylglycerol (15-methyl-hexadecanoyl, iso-C17) in the cytosol. isoheptadecanoyl-phosphatidate cytidylyltransferase, encoded by 478749.5.peg.3730.
- CDP-1,2-diisoheptadecanoylglycerol (15-methyl-hexadecanoyl, iso-C17) + Glycerol 3-phosphate => H+ + CMP + Phosphatidylglycerophosphate (15-methyl-hexadecanoyl, iso-C17) in the cytosol. isoheptadecanoyl-CDPdiacylglycerolsn-glycerol-3-phosphate 3-phosphatidyltransferase, encoded by 478749.5.peg.1294.
- fa11coa, Iso-C17:0 CoA Isoheptadecanoyl-CoA + Glycerol 3-phosphate => CoA + 1-isoheptadecanoyl-sn-glycerol 3-phosphate (15-methyl-hexadecanoyl, iso-C17) in the cytosol. isoheptadecanoyl-glycerol-3-phosphate O-acyltransferase, encoded by 478749.5.peg.1210 and 478749.5.peg.1233.
- fa6coa,Iso-C16:0 CoA Isohexadecanoyl-CoA + 1-isohexadecanoyl-sn-glycerol 3-phosphate (14-methyl-pentadecanoyl, iso-C16) => H+ + CoA + 1,2-diisohexadecanoyl-sn-glycerol 3-phosphate (14-methyl-pentadecanoyl, iso-C16) in the cytosol. isohexadecanoyl-1-acylglycerol-3-phosphate O-acyltransferase, encoded by 478749.5.peg.3397 or 478749.5.peg.3675.
- H+ + 1,2-diisohexadecanoyl-sn-glycerol 3-phosphate (14-methyl-pentadecanoyl, iso-C16) + CTP => Diphosphate + CDP-1,2-diisohexadecanoylglycerol (14-methyl-pentadecanoyl, iso-C16) in the cytosol. isohexadecanoyl-phosphatidate cytidylyltransferase, encoded by 478749.5.peg.3730.
- CDP-1,2-diisohexadecanoylglycerol (14-methyl-pentadecanoyl, iso-C16) + Glycerol 3-phosphate => H+ + CMP + Phosphatidylglycerophosphate (14-methylpentadecanoyl, iso-C16) in the cytosol. isohexadecanoyl-CDPdiacylglycerolsn-glycerol-3-phosphate 3-phosphatidyltransferase, encoded by 478749.5.peg.1294.
- H+ + fa6coa,Iso-C16:0 CoA Isohexadecanoyl-CoA + Glycerol 3-phosphate => CoA + 1-isohexadecanoyl-sn-glycerol 3-phosphate (14-methyl-pentadecanoyl, iso-C16) in the cytosol. isohexadecanoyl-glycerol-3-phosphate O-acyltransferase, encoded by 478749.5.peg.1210 and 478749.5.peg.1233.
- 1-anteisopentadecanoyl-sn-glycerol 3-phosphate (12-methyl-tetradecanoyl, anteiso-C15) + fa4coa,Anteiso-C15:0 CoA Anteisopentadecanoyl-CoA => H+ + CoA + 1,2-dianteisopentadecanoyl-sn-glycerol 3-phosphate (12-methyl-tetradecanoyl, anteiso-C15) in the cytosol. anteisopentadecanoyl-1-acylglycerol-3-phosphate O-acyltransferase, encoded by 478749.5.peg.3397 or 478749.5.peg.3675.
- H+ + 1,2-dianteisopentadecanoyl-sn-glycerol 3-phosphate (12-methyl-tetradecanoyl, anteiso-C15) + CTP => Diphosphate + CDP-1,2-dianteisopentadecanoylglycerol (12-methyl-tetradecanoyl, anteiso-C15) in the cytosol. anteisopentadecanoyl-phosphatidate cytidylyltransferase, encoded by 478749.5.peg.3730.
- CDP-1,2-dianteisopentadecanoylglycerol (12-methyl-tetradecanoyl, anteiso-C15) + Glycerol 3-phosphate => H+ + CMP + Phosphatidylglycerophosphate (12-methyl-tetradecanoyl, anteiso-C15) in the cytosol. anteisopentadecanoyl-CDPdiacylglycerolsn-glycerol-3-phosphate 3-phosphatidyltransferase, encoded by 478749.5.peg.1294.
- H+ + fa4coa,Anteiso-C15:0 CoA Anteisopentadecanoyl-CoA + Glycerol 3-phosphate => CoA + 1-anteisopentadecanoyl-sn-glycerol 3-phosphate (12-methyl-tetradecanoyl, anteiso-C15) in the cytosol. anteisopentadecanoyl-glycerol-3-phosphate O-acyltransferase, encoded by 478749.5.peg.1210 and 478749.5.peg.1233.
- 1-anteisoheptadecanoyl-sn-glycerol 3-phosphate (14-methyl-hexadecanoyl, anteiso-C17) + fa12coa,Anteiso-C17:0 CoA Anteisoheptadecanoyl-CoA => CoA + 1,2-dianteisoheptadecanoyl-sn-glycerol 3-phosphate (14-methyl-hexadecanoyl, anteiso-C17) in the cytosol. anteisoheptadecanoyl-1-acylglycerol-3-phosphate O-acyltransferase, encoded by 478749.5.peg.3397 or 478749.5.peg.3675.
- H+ + 1,2-dianteisoheptadecanoyl-sn-glycerol 3-phosphate (14-methyl-hexadecanoyl, anteiso-C17) + CTP => Diphosphate + CDP-1,2-dianteisoheptadecanoylglycerol (14-methyl-hexadecanoyl, anteiso-C17) in the cytosol. anteisoheptadecanoyl-phosphatidate cytidylyltransferase, encoded by 478749.5.peg.3730.
- CDP-1,2-dianteisoheptadecanoylglycerol (14-methyl-hexadecanoyl, anteiso-C17) + Glycerol 3-phosphate => H+ + CMP + Phosphatidylglycerophosphate (14-methyl-hexadecanoyl, anteiso-C17) in the cytosol. anteisoheptadecanoyl-CDPdiacylglycerolsn-glycerol-3-phosphate 3-phosphatidyltransferase, encoded by 478749.5.peg.1294.
- fa12coa,Anteiso-C17:0 CoA Anteisoheptadecanoyl-CoA + Glycerol 3-phosphate => CoA + 1-anteisoheptadecanoyl-sn-glycerol 3-phosphate (14-methyl-hexadecanoyl, anteiso-C17) in the cytosol. anteisoheptadecanoyl-glycerol-3-phosphate O-acyltransferase, encoded by 478749.5.peg.1210 and 478749.5.peg.1233.
- 2 Phosphatidylglycerol (ditetradecanoyl, n-C14:0) <=> Glycerol + cardiolipin (tetratetradecanoyl, n-C14:0) in the cytosol. myristoyl-cardiolipin synthase, encoded by 478749.5.peg.1813 or 478749.5.peg.292 or 478749.5.peg.4104.
- 2 Phosphatidylglycerol (dihexadecanoyl, n-C16:0) <=> Glycerol + cardiolipin (tetrahexadecanoyl, n-C16:0) in the cytosol. palmitoyl-cardiolipin synthase, encoded by 478749.5.peg.1813 or 478749.5.peg.292 or 478749.5.peg.4104.
- 2 Phosphatidylglycerol (dioctadecanoyl, n-C18:0) <=> Glycerol + cardiolipin (tetraoctadecanoyl, n-C18:0) in the cytosol. stearoyl-cardiolipin synthase, encoded by 478749.5.peg.1813 or 478749.5.peg.292 or 478749.5.peg.4104.
- 2 Phosphatidylglycerol (12-methyl-tetradecanoyl, anteiso-C15) <=> Glycerol + cardiolipin (12-methyl-tetradecanoyl, anteiso-C15) in the cytosol. anteisopentadecanoyl-cardiolipin synthase, encoded by 478749.5.peg.1813 or 478749.5.peg.292 or 478749.5.peg.4104.
- 2 Phosphatidylglycerol (14-methyl-hexadecanoyl, anteiso-C17) <=> Glycerol + cardiolipin (14-methyl-hexadecanoyl, anteiso-C17) in the cytosol. anteisoheptadecanoyl-cardiolipin synthase, encoded by 478749.5.peg.1813 or 478749.5.peg.292 or 478749.5.peg.4104.
- 2 Phosphatidylglycerol (12-methyltridecanoyl, iso-C14) <=> Glycerol + cardiolipin (12-methyl-tridecanoyl, iso-C14) in the cytosol. isotetradecanoyl-cardiolipin synthase, encoded by 478749.5.peg.1813 or 478749.5.peg.292 or 478749.5.peg.4104.
- 2 Phosphatidylglycerol (13-methyltetradecanoyl, iso-C15) <=> Glycerol + cardiolipin (13-methyl-tetradecanoyl, iso-C15) in the cytosol. isopentadecanoyl-cardiolipin synthase, encoded by 478749.5.peg.1813 or 478749.5.peg.292 or 478749.5.peg.4104.
- 2 Phosphatidylglycerol (14-methylpentadecanoyl, iso-C16) <=> Glycerol + cardiolipin (14-methyl-pentadecanoyl, iso-C16) in the cytosol. isohexadecanoyl-cardiolipin synthase, encoded by 478749.5.peg.1813 or 478749.5.peg.292 or 478749.5.peg.4104.
- 2 Phosphatidylglycerol (15-methyl-hexadecanoyl, iso-C17) <=> Glycerol + cardiolipin (15-methyl-hexadecanoyl, iso-C17) in the cytosol. isoheptadecanoyl-cardiolipin synthase, encoded by 478749.5.peg.1813 or 478749.5.peg.292 or 478749.5.peg.4104.
- ATP + Glycerol => H+ + ADP + Glycerol 3-phosphate in the cytosol. glycerol kinase (EC 2.7.1.30), encoded by 478749.5.peg.46.
- Dodecanoyl-ACP (n-C12:0ACP) + Glycerol 3-phosphate => acyl carrier protein + 1-acyl-sn-glycerol 3-phosphate(2-) in the cytosol. glycerol-3-phosphate acyltransferase (C12:0) (EC 2.3.1.15), encoded by 478749.5.peg.1210 and 478749.5.peg.1233.
- Dodecanoyl-ACP (n-C12:0ACP) + 1-acyl-sn-glycerol 3-phosphate(2-) => acyl carrier protein + 1,2-didodecanoyl-sn-glycerol 3-phosphate in the cytosol. 1-tetradecanoyl-sn-glycerol 3-phosphate O-acyltransferase (n-C12:0) (EC 2.3.1.51), encoded by 478749.5.peg.3397 or 478749.5.peg.3675.
- H+ + CTP + 1,2-didodecanoyl-sn-glycerol 3-phosphate => Diphosphate + CDP-1,2-didodecanoylglycerol in the cytosol. CDP-diacylglycerol synthetase (n-C12:0) (EC 2.7.7.41), encoded by 478749.5.peg.3730.
- CDP-1,2-didodecanoylglycerol + Glycerol 3-phosphate => H+ + CMP + Phosphatidylglycerophosphate (didodecanoyl, n-C12:0) in the cytosol. Phosphatidylglycerol synthase (n-C12:0) (EC 2.7.8.5), encoded by 478749.5.peg.1294.
- H2O + 1-acyl-sn-glycerol 3-phosphate(2-) => H+ + laurate + Glycerol 3-phosphate in the cytosol. Lysophospholipase L1 (2-acylglycerophosphotidate, n-C12:0), encoded by 478749.5.peg.3387.
- Myristoyl-ACP (n-C14:0ACP) + Glycerol 3-phosphate => acyl carrier protein + 1-tetradecanoyl-sn-glycerol 3-phosphate in the cytosol. glycerol-3-phosphate acyltransferase (C14:0) (EC 2.3.1.15), encoded by 478749.5.peg.1210 and 478749.5.peg.1233.
- Myristoyl-ACP (n-C14:0ACP) + 1-tetradecanoyl-sn-glycerol 3-phosphate => acyl carrier protein + 1,2-ditetradecanoyl-sn-glycerol 3-phosphate in the cytosol. 1-tetradecanoyl-sn-glycerol 3-phosphate O-acyltransferase (n-C14:0) (EC 2.3.1.51), encoded by 478749.5.peg.3397 or 478749.5.peg.3675.
- H2O + 1-tetradecanoyl-sn-glycerol 3-phosphate => H+ + tetradecanoate (n-C14:0) + Glycerol 3-phosphate in the cytosol. Lysophospholipase L1 (2-acylglycerophosphotidate, n-C14:0), encoded by 478749.5.peg.3387.
- cis-tetradec-7-enoyl-[acyl-carrier protein] (n-C14:1) + Glycerol 3-phosphate => acyl carrier protein + 1-tetradec-7-enoyl-sn-glycerol 3-phosphate in the cytosol. glycerol-3-phosphate acyltransferase (C14:1) (EC 2.3.1.15), encoded by 478749.5.peg.1210 and 478749.5.peg.1233.
- 1-tetradec-7-enoyl-sn-glycerol 3-phosphate + cis-tetradec-7-enoyl-[acyl-carrier protein] (n-C14:1) => acyl carrier protein + 1,2-ditetradec-7-enoyl-sn-glycerol 3-phosphate in the cytosol. 1-tetradec-7-enoyl-sn-glycerol 3-phosphate O-acyltransferase (n-C14:1) (EC 2.3.1.51), encoded by 478749.5.peg.3397 or 478749.5.peg.3675.
- H+ + CTP + 1,2-ditetradec-7-enoyl-sn-glycerol 3-phosphate => Diphosphate + CDP-1,2-ditetradec-7-enoylglycerol in the cytosol. CDP-diacylglycerol synthetase (n-C14:1) (EC 2.7.7.41), encoded by 478749.5.peg.3730.
- CDP-1,2-ditetradec-7-enoylglycerol + Glycerol 3-phosphate => H+ + CMP + Phosphatidylglycerophosphate (ditetradec-7-enoyl, n-C14:1) in the cytosol. Phosphatidylglycerol synthase (n-C14:1), encoded by 478749.5.peg.1294.
- H2O + 1-tetradec-7-enoyl-sn-glycerol 3-phosphate => H+ + Glycerol 3-phosphate + tetradecenoate (n-C14:1) in the cytosol. Lysophospholipase L1 (2-acylglycerophosphotidate, n-C14:1), encoded by 478749.5.peg.3387.
- Palmitoyl-ACP (n-C16:0ACP) + Glycerol 3-phosphate => acyl carrier protein + 1-hexadecanoyl-sn-glycerol 3-phosphate in the cytosol. glycerol-3-phosphate acyltransferase (C16:0) (EC 2.3.1.15), encoded by 478749.5.peg.1210 and 478749.5.peg.1233.
- Palmitoyl-ACP (n-C16:0ACP) + 1-hexadecanoyl-sn-glycerol 3-phosphate => acyl carrier protein + 1,2-dihexadecanoyl-sn-glycerol 3-phosphate in the cytosol. 1-hexadecanoyl-sn-glycerol 3-phosphate O-acyltransferase (n-C16:0) (EC 2.3.1.51), encoded by 478749.5.peg.3397 or 478749.5.peg.3675.
- H2O + 1-hexadecanoyl-sn-glycerol 3-phosphate => H+ + Hexadecanoate (n-C16:0) + Glycerol 3-phosphate in the cytosol. Lysophospholipase L1 (2-acylglycerophosphotidate, n-C16:0), encoded by 478749.5.peg.3387.
- cis-hexadec-9-enoyl-[acyl-carrier protein] (n-C16:1) + Glycerol 3-phosphate => acyl carrier protein + 1-hexadec-9-enoyl-sn-glycerol 3-phosphate in the cytosol. glycerol-3-phosphate acyltransferase (C16:1) (EC 2.3.1.15), encoded by 478749.5.peg.1210 and 478749.5.peg.1233.
- 1-hexadec-9-enoyl-sn-glycerol 3-phosphate + cis-hexadec-9-enoyl-[acyl-carrier protein] (n-C16:1) => acyl carrier protein + 1,2-dihexadec-9-enoyl-sn-glycerol 3-phosphate in the cytosol. 1-hexadec-7-enoyl-sn-glycerol 3-phosphate O-acyltransferase (n-C16:1) (EC 2.3.1.51), encoded by 478749.5.peg.3397 or 478749.5.peg.3675.
- H+ + CTP + 1,2-dihexadec-9-enoyl-sn-glycerol 3-phosphate => Diphosphate + CDP-1,2-dihexadec-9-enoylglycerol in the cytosol. CDP-diacylglycerol synthetase (n-C16:1) (EC 2.7.7.41), encoded by 478749.5.peg.3730.
- CDP-1,2-dihexadec-9-enoylglycerol + Glycerol 3-phosphate => H+ + CMP + Phosphatidylglycerophosphate (dihexadec-9-enoyl, n-C16:1) in the cytosol. Phosphatidylglycerol synthase (n-C16:1) (EC 2.7.8.5), encoded by 478749.5.peg.1294.
- H2O + 1-hexadec-9-enoyl-sn-glycerol 3-phosphate => H+ + Hexadecenoate (n-C16:1) + Glycerol 3-phosphate in the cytosol. Lysophospholipase L1 (2-acylglycerophosphotidate, n-C16:1), encoded by 478749.5.peg.3387.
- Octadecanoyl-ACP (n-C18:0ACP) + Glycerol 3-phosphate => acyl carrier protein + 1-octadecanoyl-sn-glycerol 3-phosphate in the cytosol. glycerol-3-phosphate acyltransferase (C18:0) (EC 2.3.1.15), encoded by 478749.5.peg.1210 and 478749.5.peg.1233.
- 1-octadecanoyl-sn-glycerol 3-phosphate + Octadecanoyl-ACP (n-C18:0ACP) => acyl carrier protein + 1,2-dioctadecanoyl-sn-glycerol 3-phosphate in the cytosol. 1-octadecanoyl-sn-glycerol 3-phosphate O-acyltransferase (n-C18:0) (EC 2.3.1.51), encoded by 478749.5.peg.3397 or 478749.5.peg.3675.
- H2O + 1-octadecanoyl-sn-glycerol 3-phosphate => H+ + octadecanoate (n-C18:0) + Glycerol 3-phosphate in the cytosol. Lysophospholipase L1 (2-acylglycerophosphotidate, n-C18:0), encoded by 478749.5.peg.3387.
- cis-octadec-11-enoyl-[acyl-carrier protein] (n-C18:1) + Glycerol 3-phosphate => acyl carrier protein + 1-octadec-11-enoyl-sn-glycerol 3-phosphate in the cytosol. glycerol-3-phosphate acyltransferase (C18:1) (EC 2.3.1.15), encoded by 478749.5.peg.1210 and 478749.5.peg.1233.
- 1-octadec-11-enoyl-sn-glycerol 3-phosphate + cis-octadec-11-enoyl-[acyl-carrier protein] (n-C18:1) => acyl carrier protein + 1,2-dioctadec-11-enoyl-sn-glycerol 3-phosphate in the cytosol. 1-octadec-7-enoyl-sn-glycerol 3-phosphate O-acyltransferase (n-C18:1) (EC 2.3.1.51), encoded by 478749.5.peg.3397 or 478749.5.peg.3675.
- H+ + CTP + 1,2-dioctadec-11-enoyl-sn-glycerol 3-phosphate => Diphosphate + CDP-1,2-dioctadec-11-enoylglycerol in the cytosol. CDP-diacylglycerol synthetase (n-C18:1) (EC 2.7.7.41), encoded by 478749.5.peg.3730.
- CDP-1,2-dioctadec-11-enoylglycerol + Glycerol 3-phosphate => H+ + CMP + Phosphatidylglycerophosphate (dioctadec-11-enoyl, n-C18:1) in the cytosol. Phosphatidylglycerol synthase (n-C18:1) (EC 2.7.8.5), encoded by 478749.5.peg.1294.
- H2O + 1-octadec-11-enoyl-sn-glycerol 3-phosphate => H+ + octadecenoate (n-C18:1) + Glycerol 3-phosphate in the cytosol. Lysophospholipase L1 (2-acylglycerophosphotidate, n-C18:1), encoded by 478749.5.peg.3387.
- H+ + CTP + Glycerol 3-phosphate => Diphosphate + CDPglycerol in the cytosol. glycerol-3-phosphate cytidylyltransferase (EC 2.7.7.39), encoded by 478749.5.peg.2369.
- NAD+ + Glycerol 3-phosphate <=> H+ + NADH + Dihydroxyacetone phosphate in the cytosol. glycerol-3-phosphate dehydrogenase (NAD) (EC 1.1.1.8, 1.1.1.94), encoded by 478749.5.peg.1209.
- H2O + Dihydroxyacetone phosphate => phosphate + glycerone in the cytosol. alkaline phosphatase (EC 3.1.3, 3.1.3.1, 3.1.3.2), encoded by 478749.5.peg.2960.
- NADP+ + Glycerol 3-phosphate <=> H+ + NADPH + Dihydroxyacetone phosphate in the cytosol. glycerol-3-phosphate dehydrogenase (NADP) (EC 1.1.1.94), encoded by 478749.5.peg.1209.
- H2O + sn-Glycero-3-phosphocholine => H+ + Choline + Glycerol 3-phosphate in the cytosol. Glycerophosphodiester phosphodiesterase (Glycerophosphocholine) (EC 3.1.4.2, 3.1.4.46), encoded by 478749.5.peg.548.
- H2O + 1-Acyl-sn-glycero-3-phosphoethanolamine (n-C12:0) => H+ + laurate + sn-Glycero-3-phosphoethanolamine in the cytosol. Lysophospholipase L1 (2-acylglycerophosphoethanolamine, n-C12:0), encoded by 478749.5.peg.3387.
- H2O + sn-Glycero-3-phosphoethanolamine => H+ + Ethanolamine + Glycerol 3-phosphate in the cytosol. Glycerophosphodiester phosphodiesterase (Glycerophosphoethanolamine) (EC 3.1.4.2, 3.1.4.46), encoded by 478749.5.peg.548.
- H2O + 1-Acyl-sn-glycero-3-phosphoethanolamine (n-C14:0) => H+ + tetradecanoate (n-C14:0) + sn-Glycero-3-phosphoethanolamine in the cytosol. Lysophospholipase L1 (2-acylglycerophosphoethanolamine, n-C14:0), encoded by 478749.5.peg.3387.
- H2O + 1-Acyl-sn-glycero-3-phosphoethanolamine (n-C14:1) => H+ + sn-Glycero-3-phosphoethanolamine + tetradecenoate (n-C14:1) in the cytosol. Lysophospholipase L1 (2-acylglycerophosphoethanolamine, n-C14:1), encoded by 478749.5.peg.3387.
- H2O + 1-Acyl-sn-glycero-3-phosphoethanolamine (n-C16:0) => H+ + Hexadecanoate (n-C16:0) + sn-Glycero-3-phosphoethanolamine in the cytosol. Lysophospholipase L1 (2-acylglycerophosphoethanolamine, n-C16:0), encoded by 478749.5.peg.3387.
- H2O + 1-Acyl-sn-glycero-3-phosphoethanolamine (n-C16:1) => H+ + Hexadecenoate (n-C16:1) + sn-Glycero-3-phosphoethanolamine in the cytosol. Lysophospholipase L1 (2-acylglycerophosphoethanolamine, n-C16:1), encoded by 478749.5.peg.3387.
- H2O + 1-Acyl-sn-glycero-3-phosphoethanolamine (n-C18:0) => H+ + octadecanoate (n-C18:0) + sn-Glycero-3-phosphoethanolamine in the cytosol. Lysophospholipase L1 (2-acylglycerophosphoethanolamine, n-C18:0), encoded by 478749.5.peg.3387.
- H2O + 1-Acyl-sn-glycero-3-phosphoethanolamine (n-C18:1) => H+ + octadecenoate (n-C18:1) + sn-Glycero-3-phosphoethanolamine in the cytosol. Lysophospholipase L1 (2-acylglycerophosphoethanolamine, n-C18:1), encoded by 478749.5.peg.3387.
- H2O + 1-Acyl-sn-glycero-3-phosphoglycerol (n-C12:0) => H+ + laurate + Glycerophosphoglycerol in the cytosol. Lysophospholipase L1 (2-acylglycerophosphoglycerol, n-C12:0), encoded by 478749.5.peg.3387.
- H2O + Glycerophosphoglycerol => H+ + Glycerol + Glycerol 3-phosphate in the cytosol. Glycerophosphodiester phosphodiesterase (Glycerophosphoglycerol) (EC 3.1.4.46), encoded by 478749.5.peg.548.
- H2O + 1-Acyl-sn-glycero-3-phosphoglycerol (n-C14:0) => H+ + tetradecanoate (n-C14:0) + Glycerophosphoglycerol in the cytosol. Lysophospholipase L1 (2-acylglycerophosphoglycerol, n-C14:0), encoded by 478749.5.peg.3387.
- H2O + 1-Acyl-sn-glycero-3-phosphoglycerol (n-C14:1) => H+ + Glycerophosphoglycerol + tetradecenoate (n-C14:1) in the cytosol. Lysophospholipase L1 (2-acylglycerophosphoglycerol, n-C14:1), encoded by 478749.5.peg.3387.
- H2O + 1-Acyl-sn-glycero-3-phosphoglycerol (n-C16:0) => H+ + Hexadecanoate (n-C16:0) + Glycerophosphoglycerol in the cytosol. Lysophospholipase L1 (2-acylglycerophosphoglycerol, n-C16:0), encoded by 478749.5.peg.3387.
- H2O + 1-Acyl-sn-glycero-3-phosphoglycerol (n-C16:1) => H+ + Hexadecenoate (n-C16:1) + Glycerophosphoglycerol in the cytosol. Lysophospholipase L1 (2-acylglycerophosphoglycerol, n-C16:1), encoded by 478749.5.peg.3387.
- H2O + 1-Acyl-sn-glycero-3-phosphoglycerol (n-C18:0) => H+ + octadecanoate (n-C18:0) + Glycerophosphoglycerol in the cytosol. Lysophospholipase L1 (2-acylglycerophosphoglycerol, n-C18:0), encoded by 478749.5.peg.3387.
- H2O + 1-Acyl-sn-glycero-3-phosphoglycerol (n-C18:1) => H+ + octadecenoate (n-C18:1) + Glycerophosphoglycerol in the cytosol. Lysophospholipase L1 (2-acylglycerophosphoglycerol, n-C18:1), encoded by 478749.5.peg.3387.
- H2O + 2-dodecanoyl-sn-glycerol 3-phosphate => 2 H+ + laurate + Glycerol 3-phosphate in the cytosol. Lysophospholipase L2 (2-acylglycerophosphotidate, n-C12:0) (EC 3.1.1.5), encoded by 478749.5.peg.3387.
- H2O + 2-tetradecanoyl-sn-glycerol 3-phosphate => 2 H+ + tetradecanoate (n-C14:0) + Glycerol 3-phosphate in the cytosol. Lysophospholipase L2 (2-acylglycerophosphotidate, n-C14:0) (EC 3.1.1.5), encoded by 478749.5.peg.3387.
- H2O + 2-tetradec-7-enoyl-sn-glycerol 3-phosphate => 2 H+ + Glycerol 3-phosphate + tetradecenoate (n-C14:1) in the cytosol. Lysophospholipase L2 (2-acylglycerophosphotidate, n-C14:1) (EC 3.1.1.5), encoded by 478749.5.peg.3387.
- H2O + 2-hexadecanoyl-sn-glycerol 3-phosphate => 2 H+ + Hexadecanoate (n-C16:0) + Glycerol 3-phosphate in the cytosol. Lysophospholipase L2 (2-acylglycerophosphotidate, n-C16:0) (EC 3.1.1.5), encoded by 478749.5.peg.3387.
- H2O + 2-hexadec-9-enoyl-sn-glycerol 3-phosphate => 2 H+ + Hexadecenoate (n-C16:1) + Glycerol 3-phosphate in the cytosol. Lysophospholipase L2 (2-acylglycerophosphotidate, n-C16:1), encoded by 478749.5.peg.3387.
- H2O + 2-octadecanoyl-sn-glycerol 3-phosphate => 2 H+ + octadecanoate (n-C18:0) + Glycerol 3-phosphate in the cytosol. Lysophospholipase L2 (2-acylglycerophosphotidate, n-C18:0) (EC 3.1.1.5), encoded by 478749.5.peg.3387.
- H2O + 2-octadec-11-enoyl-sn-glycerol 3-phosphate => 2 H+ + octadecenoate (n-C18:1) + Glycerol 3-phosphate in the cytosol. Lysophospholipase L2 (2-acylglycerophosphotidate, n-C18:1), encoded by 478749.5.peg.3387.
- H2O + 2-Acyl-sn-glycero-3-phosphoethanolamine (n-C12:0) => H+ + laurate + sn-Glycero-3-phosphoethanolamine in the cytosol. Lysophospholipase L2 (2-acylglycerophosphoethanolamine, n-C12:0), encoded by 478749.5.peg.3387.
- H2O + 2-Acyl-sn-glycero-3-phosphoethanolamine (n-C14:0) => H+ + tetradecanoate (n-C14:0) + sn-Glycero-3-phosphoethanolamine in the cytosol. Lysophospholipase L2 (2-acylglycerophosphoethanolamine, n-C14:0), encoded by 478749.5.peg.3387.
- H2O + 2-Acyl-sn-glycero-3-phosphoethanolamine (n-C14:1) => H+ + sn-Glycero-3-phosphoethanolamine + tetradecenoate (n-C14:1) in the cytosol. Lysophospholipase L2 (2-acylglycerophosphoethanolamine, n-C14:1), encoded by 478749.5.peg.3387.
- H2O + 2-Acyl-sn-glycero-3-phosphoethanolamine (n-C16:0) => H+ + Hexadecanoate (n-C16:0) + sn-Glycero-3-phosphoethanolamine in the cytosol. Lysophospholipase L2 (2-acylglycerophosphoethanolamine, n-C16:0) (EC 3.1.1.5), encoded by 478749.5.peg.3387.
- H2O + 2-Acyl-sn-glycero-3-phosphoethanolamine (n-C16:1) => H+ + Hexadecenoate (n-C16:1) + sn-Glycero-3-phosphoethanolamine in the cytosol. Lysophospholipase L2 (2-acylglycerophosphoethanolamine, n-C16:1), encoded by 478749.5.peg.3387.
- H2O + 2-Acyl-sn-glycero-3-phosphoethanolamine (n-C18:0) => H+ + octadecanoate (n-C18:0) + sn-Glycero-3-phosphoethanolamine in the cytosol. Lysophospholipase L2 (2-acylglycerophosphoethanolamine, n-C18:0) (EC 3.1.1.5), encoded by 478749.5.peg.3387.
- H2O + 2-Acyl-sn-glycero-3-phosphoethanolamine (n-C18:1) => H+ + octadecenoate (n-C18:1) + sn-Glycero-3-phosphoethanolamine in the cytosol. Lysophospholipase L2 (2-acylglycerophosphoethanolamine, n-C18:1), encoded by 478749.5.peg.3387.
- H2O + 2-Acyl-sn-glycero-3-phosphoglycerol (n-C12:0) => H+ + laurate + Glycerophosphoglycerol in the cytosol. Lysophospholipase L2 (2-acylglycerophosphoglycerol, n-C12:0), encoded by 478749.5.peg.3387.
- H2O + 2-Acyl-sn-glycero-3-phosphoglycerol (n-C14:0) => H+ + tetradecanoate (n-C14:0) + Glycerophosphoglycerol in the cytosol. Lysophospholipase L2 (2-acylglycerophosphoglycerol, n-C14:0), encoded by 478749.5.peg.3387.
- H2O + 2-Acyl-sn-glycero-3-phosphoglycerol (n-C14:1) => H+ + Glycerophosphoglycerol + tetradecenoate (n-C14:1) in the cytosol. Lysophospholipase L2 (2-acylglycerophosphoglycerol, n-C14:1), encoded by 478749.5.peg.3387.
- H2O + 2-Acyl-sn-glycero-3-phosphoglycerol (n-C16:0) => H+ + Hexadecanoate (n-C16:0) + Glycerophosphoglycerol in the cytosol. Lysophospholipase L2 (2-acylglycerophosphoglycerol, n-C16:0), encoded by 478749.5.peg.3387.
- H2O + 2-Acyl-sn-glycero-3-phosphoglycerol (n-C16:1) => H+ + Hexadecenoate (n-C16:1) + Glycerophosphoglycerol in the cytosol. Lysophospholipase L2 (2-acylglycerophosphoglycerol, n-C16:1), encoded by 478749.5.peg.3387.
- H2O + 2-Acyl-sn-glycero-3-phosphoglycerol (n-C18:0) => H+ + octadecanoate (n-C18:0) + Glycerophosphoglycerol in the cytosol. Lysophospholipase L2 (2-acylglycerophosphoglycerol, n-C18:0), encoded by 478749.5.peg.3387.
- H2O + 2-Acyl-sn-glycero-3-phosphoglycerol (n-C18:1) => H+ + octadecenoate (n-C18:1) + Glycerophosphoglycerol in the cytosol. Lysophospholipase L2 (2-acylglycerophosphoglycerol, n-C18:1), encoded by 478749.5.peg.3387.

Subsystem: Glycerophospholipid metabolism